Cardiolipin Biosynthesis CL(14:0/16:1(11Z)/18:1(11Z)/20:0) (PW009108)

Organism: Saccharomyces cerevisiae S288C
Source: YMDB

Proteins:
Probable 1-acyl-sn-glycerol-3-phosphate acyltransferase (SLC1, YDL052C, P33333); Glycerol-3-phosphate O-acyltransferase 1 (GPT1, YBL011W, P32784); Glycerol-3-phosphate O-acyltransferase 2 (GPT2, YKR067W, P36148); Lysophospholipid acyltransferase (ALE1, YOR175C, Q08548); CDP-diacylglycerol--glycerol-3-phosphate 3-phosphatidyltransferase (PGS1, YCL004W, P25578); Phosphatidate cytidylyltransferase (CDS1, YBR029C, P38221); Cardiolipin synthase (CRD1, YDL142C, Q07560); Lipase 5 (TGL5, YOR081C, Q12043); Lipase 4 (TGL4, YKR089C, P36165); Phosphatidylglycerophosphatase GEP4, mitochondrial (GEP4, YHR100C, P38812); Taz1p (N1NWI7); Cld1p (N1P9W4); Mitochondrial distribution and morphology protein 35 (MDM35, YKL053C-A, O60200); Mitochondrial distribution and morphology protein 10 (MDM10, YAL010C, P18409); Maintenance of mitochondrial morphology protein 1 (MMM1, YLL006W, P41800); Mitochondrial distribution and morphology protein 34 (MDM34, YGL219C, P53083); Phosphatidate cytidylyltransferase, mitochondrial (TAM41, YGR046W, P53230); Protein UPS1, mitochondrial (UPS1, YLR193C, Q05776); Lysophosphatidic acid:oleoyl-CoA acyltransferase 1 (LOA1, YPR139C, Q06508); Mitochondrial distribution and morphology protein 12 (MDM12, YOL009C, Q92328)

Metabolites:
Coenzyme A; Glycerol 3-phosphate; Pyrophosphate; LPA(16:0/0:0); Cytidine triphosphate; Palmityl-CoA; Dihydroxyacetone phosphate; Cytidine monophosphate; NADPH; NADP; hexadec-2-enoyl-CoA; palmitoyl-CoA; hydron; water; phosphate; PA(16:0/16:1(9Z)); CL(14:0/16:1(11Z)/18:1(11Z)/20:0); 1-MLCL(0:0/16:0/16:0/16:0); 2-MLCL(16:0/16:0/16:0/0:0); CDP-DG(14:0/16:1(11Z)); CDP-DG(18:1(11Z)/20:0); PA(14:0/16:1(11Z)); PGP(14:0/16:1(11Z)); PG(14:0/16:1(11Z)); Glycerone phosphate

Reactions of these enzymes among the pathway's metabolites:
1. PA(14:0/16:1(11Z)) + Hydrogen Ion + Cytidine triphosphate => Pyrophosphate + CDP-DG(14:0/16:1(11Z)); enzyme: Phosphatidate cytidylyltransferase (CDS1), Phosphatidate cytidylyltransferase, mitochondrial (TAM41)
2. CDP-DG(14:0/16:1(11Z)) + Glycerol 3-phosphate => PGP(14:0/16:1(11Z)) + Hydrogen Ion + Cytidine monophosphate; enzyme: CDP-diacylglycerol--glycerol-3-phosphate 3-phosphatidyltransferase (PGS1)
3. PGP(14:0/16:1(11Z)) + Water => Phosphate + PG(14:0/16:1(11Z)); enzyme: Phosphatidylglycerophosphatase GEP4, mitochondrial (GEP4)
4. PG(14:0/16:1(11Z)) + CDP-DG(18:1(11Z)/20:0) => Cytidine monophosphate + Hydrogen Ion + CL(14:0/16:1(11Z)/18:1(11Z)/20:0); enzyme: Cardiolipin synthase (CRD1)
5. CL(14:0/16:1(11Z)/18:1(11Z)/20:0) => 1-MLCL(0:0/16:0/16:0/16:0); enzyme: Cld1p (N1P9W4)
6. 2-MLCL(16:0/16:0/16:0/0:0) => CL(14:0/16:1(11Z)/18:1(11Z)/20:0); enzyme: Taz1p (N1NWI7)